# Glyoxylate and dicarboxylate metabolism - Nostoc sp. PCC 7107
KEGG pathway nos00630
Organism: Nostoc sp. PCC 7107 (Prokaryotes > Bacteria > Cyanobacteriota > Nostoc)
Genes are placed on KEGG's reference pathway by orthology. The organism may not use every step.
Class: Metabolism > Carbohydrate metabolism

## Photorespiration (module M00532, partly present)
(1) D-Ribulose 1,5-bisphosphate => 2-Phosphoglycolate + 3-Phospho-D-glycerate. D-Ribulose 1,5-bisphosphate + Oxygen <=> 3-Phospho-D-glycerate + 2-Phosphoglycolate (R03140, EC 4.1.1.39). Catalysed by ribulose-bisphosphate carboxylase large chain: Nos7107_1843; ribulose-bisphosphate carboxylase small chain: Nos7107_1841.
(2) 2-Phosphoglycolate => Glycolate. 2-Phosphoglycolate + H2O <=> Glycolate + Orthophosphate (R01334, EC 3.1.3.18). Catalysed by phosphoglycolate phosphatase: Nos7107_0225, Nos7107_1235, Nos7107_5022.
(3) Glycolate + Oxygen <=> Glyoxylate + Hydrogen peroxide (R00475, EC 1.1.3.15). Catalysed by glycolate dehydrogenase FAD-linked subunit: Nos7107_4932; glycolate dehydrogenase FAD-binding subunit: Nos7107_4262; glycolate dehydrogenase iron-sulfur subunit: Nos7107_4261.
(4) Hydrogen peroxide => Oxygen. Reaction R00009. No gene is listed for this step.
(5) From the product of step 3: Glyoxylate + L-Glutamate => 2-Oxoglutarate + Glycine. Glycine + 2-Oxoglutarate <=> Glyoxylate + L-Glutamate (R00372, EC 2.6.1.44). Catalysed by alanine-glyoxylate transaminase / serine-glyoxylate transaminase / serine-pyruvate transaminase: Nos7107_4671.
  Alternative to step 5: Glyoxylate => Glycine. L-Alanine + Glyoxylate <=> Pyruvate + Glycine (R00369, EC 2.6.1.44). Catalysed by alanine-glyoxylate transaminase / serine-glyoxylate transaminase / serine-pyruvate transaminase: Nos7107_4671.
(6) Glycine => L-Serine. 5,10-Methylenetetrahydrofolate + Glycine + H2O <=> Tetrahydrofolate + L-Serine (R00945, EC 2.1.2.1). Catalysed by glycine hydroxymethyltransferase: Nos7107_2021.
(7) L-Serine + Glyoxylate <=> Hydroxypyruvate + Glycine (R00588, EC 2.6.1.45). Catalysed by alanine-glyoxylate transaminase / serine-glyoxylate transaminase / serine-pyruvate transaminase: Nos7107_4671.
(8) Hydroxypyruvate => D-Glycerate. Reaction R01388 or R01392. No gene is listed for this step.
(9) D-Glycerate => 3-Phospho-D-glycerate. ATP + D-Glycerate <=> ADP + 3-Phospho-D-glycerate (R01514, EC 2.7.1.31). Catalysed by D-glycerate 3-kinase: Nos7107_2072.
(10) From the product of step 7: Glycine => Ammonia. Glycine + Tetrahydrofolate + NAD+ <=> 5,10-Methylenetetrahydrofolate + Ammonia + CO2 + NADH + H+ (R01221, EC 1.4.1.27). Catalysed by glycine cleavage system P protein (glycine dehydrogenase): Nos7107_4844; dihydrolipoyl dehydrogenase: Nos7107_0171; glycine cleavage system T protein (aminomethyltransferase): Nos7107_4846; glycine cleavage system H protein: Nos7107_4845.

## Glyoxylate cycle (module M00012, partly present)
(1) Acetyl-CoA + Oxaloacetate <=> Citrate. Citrate + CoA <=> Acetyl-CoA + H2O + Oxaloacetate (R00351, EC 2.3.3.5). Catalysed by 2-methylcitrate synthase: Nos7107_4383.
(2) Citrate <=> cis-Aconitate. Citrate <=> cis-Aconitate + H2O (R01325, EC 4.2.1.3). Catalysed by aconitate hydratase 2 / 2-methylisocitrate dehydratase: Nos7107_1157.
(3) cis-Aconitate <=> Isocitrate. Isocitrate <=> cis-Aconitate + H2O (R01900, EC 4.2.1.3). Catalysed by aconitate hydratase 2 / 2-methylisocitrate dehydratase: Nos7107_1157.
(4) Isocitrate => Glyoxylate. Reaction R00479. No gene is listed for this step.
(5) Acetyl-CoA + Glyoxylate => (S)-Malate. Reaction R00472 or R00473 then R10612. No gene is listed for this step.
(6) (S)-Malate <=> Oxaloacetate. (S)-Malate + NAD+ <=> Oxaloacetate + NADH + H+ (R00342, EC 1.1.1.37). Catalysed by malate dehydrogenase: Nos7107_0916.

## Further reactions
  Glycolate => Glyoxylate. Glycolate + Acceptor <=> Glyoxylate + Reduced acceptor (R00476, EC 1.1.99.14). Catalysed by glycolate dehydrogenase FAD-linked subunit: Nos7107_4932; glycolate dehydrogenase FAD-binding subunit: Nos7107_4262; glycolate dehydrogenase iron-sulfur subunit: Nos7107_4261.
  L-Glutamate => L-Glutamine. ATP + L-Glutamate + Ammonia <=> ADP + Orthophosphate + L-Glutamine (R00253, EC 6.3.1.2). Catalysed by glutamine synthetase: Nos7107_3898.
  L-Glutamine + 2-Oxoglutarate => L-Glutamate. 2 L-Glutamate + 2 Oxidized ferredoxin <=> L-Glutamine + 2-Oxoglutarate + 2 Reduced ferredoxin + 2 H+ (R00021, EC 1.4.7.1). Catalysed by glutamate synthase (ferredoxin): Nos7107_2676.
  D-Glycerate => 2-Phospho-D-glycerate. D-Glycerate + ATP <=> 2-Phospho-D-glycerate + ADP (R08572, EC 2.7.1.165). Catalysed by glycerate 2-kinase: Nos7107_3769.
  Acetate => Acetyl-CoA. ATP + Acetate + CoA <=> AMP + Diphosphate + Acetyl-CoA (R00235, EC 6.2.1.1). Catalysed by acetyl-CoA synthetase: Nos7107_2311.
  4-Hydroxy-2-oxoglutarate <=> Pyruvate + Glyoxylate (R00470, EC 4.1.3.42). Catalysed by 2-dehydro-3-deoxyphosphogluconate aldolase / (4S)-4-hydroxy-2-oxoglutarate aldolase: Nos7107_1121.
  N-Formylderivatives => Formate. 10-Formyltetrahydrofolate + H2O <=> Formate + Tetrahydrofolate (R00944, EC 3.5.1.10). Catalysed by formyltetrahydrofolate deformylase: Nos7107_3297.

## Modules complete in this genome
  Glycine cleavage system (M00621)
